Model Exported from COBRA Toolbox (hongzhonglu/yeast_GEM_multi_omics_analysis): N-glycan biosynthesis
Organism: Saccharomyces cerevisiae S288C
8 reactions and 18 genes.

- beta-D-mannosyldiacetylchitobiosyldiphosphodolichol + GDP-alpha-D-mannose + H+ => alpha-D-mannosyl-beta-D-mannosyldiacetylchitobiosyldiphosphodolichol + GDP in the cytoplasm. alpha 1,2-mannosyltransferase, encoded by KTR4 or KTR3 or KRE2 or YUR1 or KTR2 or KTR5 or KTR1 or KTR6. model.S(604,171) curated (PR #222)
- dolichyl phosphate + GDP-alpha-D-mannose => dolichyl D-mannosyl phosphate + GDP + H+ in the cytoplasm. dolichyl-phosphate D-mannosyltransferase, encoded by DPM1. model.S(601,318) curated (PR #222)
- dolichyl D-mannosyl phosphate => dolichyl phosphate + mannan in the cytoplasm. dolichyl-phosphate-mannose--protein mannosyltransferase, encoded by (PMT2 and PMT1) or PMT5 or PMT4 or PMT3. model.S(602,319) curated (PR #222)
- dolichyl phosphate + UDP-N-acetyl-alpha-D-glucosamine <=> N-Acetyl-D-glucosaminyldiphosphodolichol + UMP in the cytoplasm. UDP-N-acetyl-D-glucosamine:dolichyl-phosphate N-acetyl-D-glucosamine phosphotransferase, encoded by ALG7. added after new annotation (PR #142)
- dolichyl D-mannosyl phosphate + G10595 <=> dolichyl phosphate + G10596 in the cytoplasm. Alpha-1,2-mannosyltransferase ALG9 (EC 2.4.1.259) (EC 2.4.1.261) (Asparagine-linked glycosylation protein 9) (Dol-P-Man:Man(6)GlcNAc(2)-PP-Dol alpha-1,2-mannosyltransferase) (Dol-P-Man:Man(8)GlcNAc(2)-PP-Dol alpha-1,2-mannosyltransferase), encoded by ALG9. added after new annotation (PR #142) | model.S(602,3674) curated (PR #222)
- dolichyl D-mannosyl phosphate + G10597 <=> dolichyl phosphate + G00007 in the cytoplasm. Alpha-1,2-mannosyltransferase ALG9 (EC 2.4.1.259) (EC 2.4.1.261) (Asparagine-linked glycosylation protein 9) (Dol-P-Man:Man(6)GlcNAc(2)-PP-Dol alpha-1,2-mannosyltransferase) (Dol-P-Man:Man(8)GlcNAc(2)-PP-Dol alpha-1,2-mannosyltransferase), encoded by ALG9. added after new annotation (PR #142)
- H+ + Dolichyl beta-D-glucosyl phosphate + G10598 <=> dolichyl phosphate + G10599 in the cytoplasm. dolichyl beta-D-glucosyl phosphate:D-Glc-alpha-(1->3)-D-Man-alpha-(1->2)-D-Man-alpha-(1->2)-D-Man-alpha-(1->3)-[D-Man-alpha-(1->2)-D-Man-alpha-(1->3)-[D-Man-alpha-(1->2)-D-Man-alpha-(1->6)]-D-Man-alpha-(1->6)]-D-Man-beta-(1->4)-D-GlcNAc-beta-(1->4)-D-GlcNAc-diphosphodolichol alpha-1,3-glucosyltransferase, encoded by ALG8. added after new annotation (PR #142) | model.S(602,3682) curated (PR #222)
- H2O + G00009 <=> G00171 + D-glucose in the cytoplasm. Mannosyl-oligosaccharide glucosidase (EC 3.2.1.106) (Processing A-glucosidase I) (Glucosidase I), encoded by CWH41. added after new annotation (PR #142)